One subsystem of 1465490.0 (lanl/friendlyNets), a genome-scale metabolic model of Parafilimonas terrae: 9 reactions and 9 genes.
The model file names no subsystems; reactions are grouped by the subsystem or pathway that their identifiers have in BiGG, VMH, KEGG or MetaCyc, so a group may be only a fragment of its pathway.

reaction | equation | compartment | EC | gene rule | PMID
(1S,2R)-1-C-(indol-3-yl)glycerol 3-phosphate D-glyceraldehyde-3-phosphate-lyase | Indoleglycerol phosphate ⇌ Glyceraldehyde3-phosphate + indol | cytosol | 4.1.2.8, 4.2.1.20 | MBE7199910.1 | -
L-serine hydro-lyase (adding indole; L-tryptophan-forming) | L-Serine + indol → L-Tryptophan + H2O | cytosol | 4.2.1.122, 4.2.1.20 | MBE7199910.1 | -
Phosphoenolpyruvate:D-erythrose-4-phosphate C-(1-carboxyvinyl)transferase (phosphate hydrolysing, 2-carboxy-2-oxoethyl-forming) | H2O + Phosphoenolpyruvate + D-Erythrose4-phosphate → Phosphate + DAHP | cytosol | 2.5.1.54, 4.1.2.15 | MBE7197231.1 or MBE7204210.1 | -
2-Dehydro-3-deoxy-D-arabino-heptonate 7-phosphate phosphate-lyase (cyclyzing) | DAHP → 5-Dehydroquinate + Phosphate | cytosol | 4.2.3.4 | MBE7200213.1 | -
3-Dehydroquinate hydro-lyase | 5-Dehydroquinate → 3-Dehydroshikimate + H2O | cytosol | 4.2.1.10 | MBE7202547.1 or MBE7199905.1 | -
Shikimate:NADP+ 3-oxidoreductase | NADPH + H+ + 3-Dehydroshikimate → NADP + Shikimate | cytosol | 1.1.1.25, 1.1.1.282 | - | -
ATP:shikimate 3-phosphotransferase | Shikimate + ATP → 3-phosphoshikimate + ADP + H+ | cytosol | 2.7.1.71 | MBE7200212.1 | -
Phosphoenolpyruvate:3-phosphoshikimate 5-O-(1-carboxyvinyl)-transferase | Phosphoenolpyruvate + 3-phosphoshikimate → Phosphate + 5-O--1-Carboxyvinyl-3-phosphoshikimate | cytosol | 2.5.1.19 | - | -
5-O-(1-Carboxyvinyl)-3-phosphoshikimate phosphate-lyase (chorismate-forming) | 5-O--1-Carboxyvinyl-3-phosphoshikimate → Chorismate + Phosphate | cytosol | 4.2.3.5 | MBE7202806.1 or MBE7204218.1 | -

Genes: MBE7199910.1, MBE7200212.1, MBE7200213.1, MBE7202806.1, MBE7204218.1, MBE7202547.1, MBE7199905.1, MBE7197231.1, MBE7204210.1

Subsystem: Phenylalanine, tyrosine and tryptophan biosynthesis